KBase model GCF_000265295.1: Histidine metabolism
Organism: Sulfurospirillum barnesii SES-3
11 reactions and 10 genes.
The model file names no subsystems; reactions are grouped by the subsystem or pathway that their identifiers have in BiGG, VMH, KEGG or MetaCyc, so a group may be only a fragment of its pathway.

1. 5-Amino-2-oxopentanoate:2-oxoglutarate aminotransferase (rxn02320_c0), EC 2.6.1.9
   2-Oxoglutarate + L-histidinol-phosphate <-> L-Glutamate + imidazole acetol-phosphate  (cytosol)
   Genes: SULBA_RS01165
   KEGG R03243

2. 1-(5-phospho-D-ribosyl)-ATP:diphosphate phospho-alpha-D-ribosyl-transferase (rxn00789_c0), EC 2.4.2.17
   ATP + PRPP -> PPi + H+ + Phosphoribosyl-ATP  (cytosol)
   Genes: SULBA_RS03195
   KEGG R01071

3. Phosphoribosyl-ATP pyrophosphohydrolase (rxn02834_c0), EC 3.6.1.31
   H2O + Phosphoribosyl-ATP -> PPi + 2 H+ + Phosphoribosyl-AMP  (cytosol)
   Genes: SULBA_RS00965
   KEGG R04035

4. 1-(5-phospho-D-ribosyl)-AMP 1,6-hydrolase (rxn02835_c0), EC 3.5.4.19
   H2O + Phosphoribosyl-AMP <-> phosphoribosylformiminoaicar-phosphate  (cytosol)
   Genes: SULBA_RS00965
   KEGG R04037

5. N-(5'-Phospho-D-ribosylformimino)-5-amino-1- (5''-phospho-D-ribosyl)-4-imidazolecarboxamide ketol-isomerase (rxn03175_c0), EC 5.3.1.16
   H+ + phosphoribosylformiminoaicar-phosphate <-> phosphoribulosylformimino-AICAR-phosphate  (cytosol)
   Genes: SULBA_RS09150
   KEGG R04640

6. Imidazole-glycerol-3-phosphate synthase (rxn03135_c0), EC 2.4.2.-, 4.1.3.-, 4.3.2.10
   L-Glutamine + phosphoribulosylformimino-AICAR-phosphate -> L-Glutamate + 2 H+ + D-erythro-imidazol-glycerol-phosphate + AICAR  (cytosol)
   Genes: SULBA_RS00385 and SULBA_RS09155
   KEGG R04558

7. D-erythro-1-(Imidazol-4-yl)glycerol 3-phosphate hydro-lyase (rxn02473_c0), EC 4.2.1.19
   D-erythro-imidazol-glycerol-phosphate -> H2O + imidazole acetol-phosphate  (cytosol)
   Genes: SULBA_RS03555
   KEGG R03457

8. L-Histidinol-phosphate phosphohydrolase (rxn02160_c0), EC 3.1.3.15
   H2O + L-histidinol-phosphate -> Phosphate + L-Histidinol  (cytosol)
   Genes: SULBA_RS08540
   KEGG R03013

9. L-Histidinol:NAD+ oxidoreductase (rxn02159_c0), EC 1.1.1.23
   NAD + L-Histidinol <-> NADH + H+ + L-Histidinal  (cytosol)
   Genes: SULBA_RS06930
   KEGG R03012

10. L-Histidinal:NAD+ oxidoreductase (rxn00863_c0), EC 1.1.1.23
   H2O + NAD + L-Histidinal -> NADH + 2 H+ + L-Histidine  (cytosol)
   Genes: SULBA_RS06930
   KEGG R01163

11. Imidazole acetaldehyde:NAD+ oxidoreductase (rxn02853_c0), EC 1.2.1.3
   H2O + NAD + Imidazole acetaldehyde -> NADH + 2 H+ + 4-Imidazoleacetate  (cytosol)
   Genes: SULBA_RS01645
   KEGG R04065

Genes: SULBA_RS01165, SULBA_RS03195, SULBA_RS08540, SULBA_RS06930, SULBA_RS00965, SULBA_RS09150, SULBA_RS00385, SULBA_RS09155, SULBA_RS01645, SULBA_RS03555